One subsystem of EMBL GEMs Arcanobacterium haemolyticum DSM 20595, a genome-scale metabolic model of Arcanobacterium haemolyticum DSM 20595: 3 reactions and 2 genes.
The model file names no subsystems; reactions are grouped by the subsystem or pathway that their identifiers have in BiGG, VMH, KEGG or MetaCyc, so a group may be only a fragment of its pathway.

- 5-Amino-1-(5-Phospho-D-ribosyl)imidazole-4-carboxamide + ATP + Formate => ADP + 5-Formamido-1-(5-phospho-D-ribosyl)imidazole-4-carboxamide + Phosphate in the cytosol. AICART2 (EC 6.3.4.23), no gene assigned.
- ATP + Deoxyguanosine => ADP + DGMP + H+ in the cytosol. Deoxyguanosine kinase (EC 2.7.1.113, 2.7.1.145, 2.7.1.74), encoded by WP_013169737.1.
- ATP + IDP => ADP + ITP in the cytosol. Nucleoside diphosphate kinase  ATPIDP (EC 2.7.4.6), encoded by WP_013169794.1.

Genes: WP_013169737.1, WP_013169794.1

Subsystem: Purine metabolism